One subsystem of EMBL GEMs Cellulosimicrobium cellulans JZ5, a genome-scale metabolic model of Cellulosimicrobium cellulans JZ5: 3 reactions and 4 genes.
The model file names no subsystems; reactions are grouped by the subsystem or pathway that their identifiers have in BiGG, VMH, KEGG or MetaCyc, so a group may be only a fragment of its pathway.

1. Pyruvate carboxylase, EC 6.4.1.1
   ATP + Bicarbonate + Pyruvate → ADP + H+ + Oxaloacetate + Phosphate  (cytosol)
   Genes: WP_069387842.1

2. Pyruvate dehydrogenase (dihydrolipoamide dehydrogenase) reversible, EC 1.8.1.4
   Nicotinamide adenine dinucleotide + Dihydrolipoamide → H+ + Nicotinamide adenine dinucleotide - reduced + Lipoamide  (cytosol)
   Genes: WP_069385253.1 or (WP_069386145.1 and WP_069387398.1)

3. Oxoglutarate dehydrogenase (lipoamide), EC 1.2.4.2
   2-Oxoglutarate + H+ + Lipoamide ⇌ CO2 + S Succinyldihydrolipoamide  (cytosol)

Genes: WP_069387842.1, WP_069385253.1, WP_069386145.1, WP_069387398.1

Subsystem: TCA cycle